Reactions with no subsystem in Staphylococcus aureus subsp. aureus COL (part 3 of 3)
Subsystem of Staphylococcus aureus subsp. aureus COL (ModelSEED/ProjectNotebooks), a genome-scale metabolic model of Staphylococcus aureus subsp. aureus COL. It holds 374 reactions and 231 genes.

251. Lysophospholipase L1 (2-acylglycerophosphoglycerol, n-C18:0) (periplasm) (rxn10370)
   1-Acyl-sn-glycero-3-phosphoglycerol octadecanoyl + H2O <-> ocdca_C18H35O2 + H+ + Glycerophosphoglycerol  (cytosol)
   Genes: peg_479 or peg_1290

252. Lysophospholipase L2 (2-acylglycerophosphoglycerol, n-C18:0) (rxn08850), EC 3.1.1.5
   H2O + 2-Acyl-sn-glycero-3-phosphoglycerol octadecanoyl <-> H+ + ocdca + Glycerophosphoglycerol  (cytosol)
   Genes: peg_479 or peg_1290

253. Lysophospholipase L1 (2-acylglycerophosphoglycerol, n-C18:0) (periplasm) (rxn08815), EC 3.1.1.5
   1-Acyl-sn-glycero-3-phosphoglycerol octadecanoyl + H2O <-> H+ + ocdca + Glycerophosphoglycerol  (cytosol)
   Genes: peg_479 or peg_1290

254. Lysophospholipase L2 (2-acylglycerophosphoglycerol, n-C16:1) (rxn08849), EC 3.1.1.5
   2-Acyl-sn-glycero-3-phosphoglycerol hexadec-9-enoyl + H2O <-> H+ + hexadecenoate + Glycerophosphoglycerol  (cytosol)
   Genes: peg_479 or peg_1290

255. Lysophospholipase L2 (2-acylglycerophosphoglycerol, n-C12:0) (rxn08845), EC 3.1.1.5
   2-Acyl-sn-glycero-3-phosphoglycerol dodecanoyl + H2O <-> ddca + H+ + Glycerophosphoglycerol  (cytosol)
   Genes: peg_479 or peg_1290

256. Lysophospholipase L1 (2-acylglycerophosphoglycerol, n-C12:0) (periplasm) (rxn08810), EC 3.1.1.5
   H2O + 1-Acyl-sn-glycero-3-phosphoglycerol dodecanoyl <-> ddca + H+ + Glycerophosphoglycerol  (cytosol)
   Genes: peg_479 or peg_1290

257. Lysophospholipase L2 (2-acylglycerophosphoglycerol, n-C14:1) (rxn08847), EC 3.1.1.5
   2-Acyl-sn-glycero-3-phosphoglycerol tetradec-7-enoyl + H2O <-> tetradecenoate + H+ + Glycerophosphoglycerol  (cytosol)
   Genes: peg_479 or peg_1290

258. Lysophospholipase L2 (2-acylglycerophosphoglycerol, n-C14:0) (rxn08846), EC 3.1.1.5
   H2O + 2-Acyl-sn-glycero-3-phosphoglycerol tetradecanoyl <-> H+ + Glycerophosphoglycerol + Myristic acid  (cytosol)
   Genes: peg_479 or peg_1290

259. Lysophospholipase L1 (2-acylglycerophosphoglycerol, n-C18:1) (periplasm) (rxn08816), EC 3.1.1.5
   H2O + 1-Acyl-sn-glycero-3-phosphoglycerol octadec-11-enoyl <-> H+ + octadecenoate + Glycerophosphoglycerol  (cytosol)
   Genes: peg_479 or peg_1290

260. Lysophospholipase L1 (2-acylglycerophosphoglycerol, n-C14:1) (periplasm) (rxn08812), EC 3.1.1.5
   H2O + 1-Acyl-sn-glycero-3-phosphoglycerol tetradec-7-enoyl <-> tetradecenoate + H+ + Glycerophosphoglycerol  (cytosol)
   Genes: peg_479 or peg_1290

261. Lysophospholipase L1 (2-acylglycerophosphoglycerol, n-C14:0) (periplasm) (rxn08811), EC 3.1.1.5
   1-Acyl-sn-glycero-3-phosphoglycerol tetradecanoyl + H2O <-> H+ + Glycerophosphoglycerol + Myristic acid  (cytosol)
   Genes: peg_479 or peg_1290

262. Lysophospholipase L1 (2-acylglycerophosphoglycerol, n-C16:1) (periplasm) (rxn08814), EC 3.1.1.5
   1-Acyl-sn-glycero-3-phosphoglycerol hexadec-9-enoyl + H2O <-> H+ + hexadecenoate + Glycerophosphoglycerol  (cytosol)
   Genes: peg_479 or peg_1290

263. fatty-acid--CoA ligase (hexadecenoate), peroxisomal (rxn09450)
   H+ + CoA + hexadecenoate + ATP -> PPi + Hexadecenoyl-CoA + AMP  (cytosol)
   Genes: peg_680 or peg_114

264. Phospholipase A1 (phosphatidylglycerol, n-C18:0) (periplasm) (rxn10377)
   Phosphatidylglycerol dioctadecanoyl + H2O <-> ocdca_C18H35O2 + H+ + 2-Acyl-sn-glycero-3-phosphoglycerol octadecanoyl  (cytosol)
   Genes: GAP

265. Lysophospholipase L1 (2-acylglycerophosphoethanolamine, n-C18:0) (periplasm) (rxn10369)
   H+ + L-2-Lysophosphatidylethanolamine + H2O -> Glycerophosphoethanolamine + ocdca_C18H35O2  (cytosol)
   Genes: peg_479 or peg_1290

266. succinate dehyrdogenase (rxn10126)
   Ubiquinone-8 + FADH2 -> Ubiquinol-8 + FAD  (cytosol)
   Genes: peg_1525 and peg_1527 and peg_1526

267. anteisopentadecanoyl-lipoteichoic acid synthesis (n=24), linked, N-acetylglucosamine substituted (rxn10314), EC 2.7.8.-
   Anteisopentadecanoyllipoteichoic acid (n=24), linked, unsubstituted + 24 UDP-N-acetylglucosamine <-> Anteisopentadecanoyllipoteichoic acid (n=24), linked, N-acetyl-D-glucosamine + 24 UDP  (cytosol)
   Genes: peg_296

268. isopentadecanoyl-lipoteichoic acid synthesis (n=24), linked, N-acetylglucosamine substituted (rxn10313), EC 2.7.8.-
   Isopentadecanoyllipoteichoic acid (n=24), linked, unsubstituted + 24 UDP-N-acetylglucosamine <-> 24 UDP + Isopentadecanoyllipoteichoic acid (n=24), linked, N-acetyl-D-glucosamine  (cytosol)
   Genes: peg_296

269. isotetradecanoyl-lipoteichoic acid synthesis (n=24), linked, N-acetylglucosamine substituted (rxn10312), EC 2.7.8.-
   Isotetradecanoyllipoteichoic acid (n=24), linked, unsubstituted + 24 UDP-N-acetylglucosamine <-> 24 UDP + Isotetradecanoyllipoteichoic acid (n=24), linked, N-acetyl-D-glucosamine  (cytosol)
   Genes: peg_296

270. guanylate kinase (GMP:dATP) (rxn09562)
   GMP + dATP <-> dADP + GDP  (cytosol)
   Genes: peg_1649

271. myristoyl-lipoteichoic acid synthesis (n=24), unlinked, D-alanine substituted (rxn10317)
   Myristoyllipoteichoic acid (n=24), linked, unsubstituted + 24 ATP + 24 D-Alanine -> 24 PPi + 2 H+ + Myristoyllipoteichoic acid (n=24), linked, D-alanine substituted + 24 AMP  (cytosol)
   Genes: peg_1091

272. palmitoyl-lipoteichoic acid synthesis (n=24), unlinked, D-alanine substituted (rxn10316)
   Palmitoyllipoteichoic acid (n=24), linked, unsubstituted + 24 ATP + 24 D-Alanine -> 24 PPi + Palmitoyllipoteichoic acid (n=24), linked, D-alanine substituted + 24 AMP  (cytosol)
   Genes: peg_1091

273. isohexadecanoyl-lipoteichoic acid synthesis (n=24), linked, N-acetylglucosamine substituted (rxn10315), EC 2.7.8.-
   Isohexadecanoyllipoteichoic acid (n=24), linked, unsubstituted + 24 UDP-N-acetylglucosamine <-> 24 UDP + Isohexadecanoyllipoteichoic acid (n=24), linked, N-acetyl-D-glucosamine  (cytosol)
   Genes: peg_296

274. isotetradecanoyl-lipoteichoic acid synthesis (n=24), linked, glucose substituted (rxn10303), EC 2.4.1.52
   Isotetradecanoyllipoteichoic acid (n=24), linked, unsubstituted + 24 UDP-glucose <-> 24 UDP + Isotetradecanoyllipoteichoic acid (n=24), linked, glucose substituted  (cytosol)
   Genes: peg_1064 or peg_68 or peg_1212

275. myristoyl-lipoteichoic acid synthesis (n=24), linked, N-acetylglucosamine substituted (rxn10308), EC 2.7.8.-
   Myristoyllipoteichoic acid (n=24), linked, unsubstituted + 24 UDP-N-acetylglucosamine <-> 24 UDP + Myristoyllipoteichoic acid (n=24), linked, N-acetyl-D-glucosamine  (cytosol)
   Genes: peg_296

276. palmitoyl-lipoteichoic acid synthesis (n=24), linked, N-acetylglucosamine substituted (rxn10307), EC 2.7.8.-
   Palmitoyllipoteichoic acid (n=24), linked, unsubstituted + 24 UDP-N-acetylglucosamine <-> 24 UDP + Palmitoyllipoteichoic acid (n=24), linked, N-acetyl-D-glucosamine  (cytosol)
   Genes: peg_296

277. isohexadecanoyl-lipoteichoic acid synthesis (n=24), linked, glucose substituted (rxn10306), EC 2.4.1.52
   Isohexadecanoyllipoteichoic acid (n=24), linked, unsubstituted + 24 UDP-glucose <-> 24 UDP + Isohexadecanoyllipoteichoic acid (n=24), linked, glucose substituted  (cytosol)
   Genes: peg_1064 or peg_68 or peg_1212

278. anteisopentadecanoyl-lipoteichoic acid synthesis (n=24), linked, glucose substituted (rxn10305), EC 2.4.1.52
   Anteisopentadecanoyllipoteichoic acid (n=24), linked, unsubstituted + 24 UDP-glucose <-> 24 UDP + Anteisopentadecanoyllipoteichoic acid (n=24), linked, glucose substituted  (cytosol)
   Genes: peg_1064 or peg_68 or peg_1212

279. isopentadecanoyl-lipoteichoic acid synthesis (n=24), linked, glucose substituted (rxn10304), EC 2.4.1.52
   Isopentadecanoyllipoteichoic acid (n=24), linked, unsubstituted + 24 UDP-glucose <-> 24 UDP + Isopentadecanoyllipoteichoic acid (n=24), linked, glucose substituted  (cytosol)
   Genes: peg_1064 or peg_68 or peg_1212

280. isohexadecanoyl-lipoteichoic acid synthesis (n=24), unlinked, D-alanine substituted (rxn10324)
   Isohexadecanoyllipoteichoic acid (n=24), linked, unsubstituted + 24 ATP + 24 D-Alanine -> 24 PPi + Isohexadecanoyllipoteichoic acid (n=24), linked, D-alanine substituted + 24 AMP  (cytosol)
   Genes: peg_1091

281. anteisopentadecanoyl-lipoteichoic acid synthesis (n=24), unlinked, D-alanine substituted (rxn10323)
   Anteisopentadecanoyllipoteichoic acid (n=24), linked, unsubstituted + H+ + 24 ATP + 24 D-Alanine -> 24 PPi + Anteisopentadecanoyllipoteichoic acid (n=24), linked, D-alanine substituted + 24 AMP  (cytosol)
   Genes: peg_1091

282. isopentadecanoyl-lipoteichoic acid synthesis (n=24), unlinked, D-alanine substituted (rxn10322)
   Isopentadecanoyllipoteichoic acid (n=24), linked, unsubstituted + 24 ATP + 24 D-Alanine -> 24 PPi + Isopentadecanoyllipoteichoic acid (n=24), linked, D-alanine substituted + 24 AMP  (cytosol)
   Genes: peg_1091

283. isotetradecanoyl-lipoteichoic acid synthesis (n=24), unlinked, D-alanine substituted (rxn10321)
   Isotetradecanoyllipoteichoic acid (n=24), linked, unsubstituted + 24 ATP + 24 D-Alanine -> 24 PPi + Isotetradecanoyllipoteichoic acid (n=24), linked, D-alanine substituted + 24 AMP  (cytosol)
   Genes: peg_1091

284. 3-Hydroxy-2-methylpropanoate:NAD+ oxidoreductase (rxn01480), EC 1.1.1.31
   3-Hydroxyisobutyrate + NAD <-> H+ + 3-Oxo-2-methylpropanoate + NADH  (cytosol)
   Genes: peg_2403 or peg_678

285. Dihydrolipoamide:NAD+ oxidoreductase (rxn01241), EC 1.8.1.4
   Dihydrolipoamide + NAD <-> H+ + NADH + Lipoamide  (cytosol)
   Genes: peg_133 or peg_1796 or peg_1375

286. TECA4S (rxn10197)
   30 UDP-N-acetyl-D-galactosamine + 30 UDP-glucose + H2O <-> 30 UDP + tcam + 30 UMP  (cytosol)
   Genes: INITIAL

287. CDP-glycerol:poly(glycerophosphate) glycerophosphotransferase (rxn10192), EC 2.7.8.12
   N-Acetyl-beta-D-mannosaminyl-1,4-N-acetyl-D- glucosaminyldiphosphoundecaprenol + 45 CDPglycerol <-> Prenol-45n teichoic acid + 45 CMP  (cytosol)
   Genes: peg_189

288. Poly(glycerol-phosphate) alpha-glucosyltransferase (rxn10193), EC 2.4.1.52
   Prenol-45n teichoic acid + 45 UDP-glucose <-> 45 UDP + Prenol-45n teichoic acid-glucose substituted  (cytosol)
   Genes: peg_1064 or peg_68 or peg_1212

289. D-alanine-poly(phosphoribitol) ligase (rxn10191), EC 6.1.1.13
   Prenol-45n teichoic acid + 45 ATP + 45 D-Alanine -> 45 PPi + Prenol-45n teichoic acid-alanine substituted + 45 AMP  (cytosol)
   Genes: peg_1088 and peg_1089 and peg_1091 and peg_1090

290. PPTT (rxn03892), EC 2.5.1.-, 2.5.1.33
   pendp + Isopentenyldiphosphate -> PPi + all-trans-Hexaprenyl diphosphate  (cytosol)
   Genes: peg_1740

291. trans-hexaprenyltranstransferase (rxn03891), EC 2.5.1.-, 2.5.1.30
   all-trans-Hexaprenyl diphosphate + Isopentenyldiphosphate -> PPi + all-trans-Heptaprenyl diphosphate  (cytosol)
   Genes: peg_1740

292. rxn12008, EC 2.5.1.-
   Isopentenyldiphosphate + all-trans-Heptaprenyl diphosphate -> PPi + Farnesylfarnesylgeraniol  (cytosol)
   Genes: INITIAL

293. 2-Acetolactate carboxy-lyase (rxn02113), EC 4.1.1.5
   H+ + ALCTT -> CO2 + ACTN  (cytosol)
   Genes: peg_1927 or peg_2226

294. Undecaprenyl-diphospho-N-acetylmuramoyl-(N-acetylglucosamine)- (rxn03406), EC 6.3.1.2
   NH3 + Undecaprenyl-diphospho-N-acetylmuramoyl-(N-acetylglucosamine)-L-alanyl-D-glutamyl-L-lysyl-D-alanyl-D-alanine + ATP -> ADP + H+ + Undecaprenyl-diphospho-N-acetylmuramoyl-(N-acetylglucosamine)-L-alanyl-D-glutaminyl-L-lysyl-D-alanyl-D-alanine + Phosphate  (cytosol)
   Genes: peg_1419

295. Undecaprenyl-diphospho-N-acetylmuramoyl-(N-acetylglucosamine)- (rxn03409), EC 6.3.1.2
   NH3 + Undecaprenyl-diphospho-N-acetylmuramoyl--N-acetylglucosamine-L-ala-D-glu-meso-2-6-diaminopimeloyl-D-ala-D-ala + ATP -> Undecaprenyl-diphospho-N-acetylmuramoyl-(N-acetylglucosamine)-L-alanyl-D-glutaminyl-meso-2,6-diaminopimeloyl-D-alanyl-D-alanine + ADP + H+ + Phosphate  (cytosol)
   Genes: peg_1419

296. 3-Oxooctodecanoyl-ACP:malonyl-[acyl-carrier-protein] C-acyltransferase (decarboxylating) (rxn05460), EC 2.3.1.0
   H+ + hexadecanoyl-acp + Malonyl-acyl-carrierprotein- -> CO2 + 3-Oxooctodecanoyl-ACP + ACP  (cytosol)
   Genes: peg_1139 and peg_1138

297. 3-Hydroxyoctodecanoyl-ACP:NADP+ oxidoreductase (rxn05461), EC 1.1.1.0
   NADPH + H+ + 3-Oxooctodecanoyl-ACP <-> 3-Hydroxyoctodecanoyl-ACP + NADP  (cytosol)
   Genes: peg_1670

298. trans-Octodec-2-enoyl-ACP hydro-lyase (rxn05462), EC 4.2.1.0
   3-Hydroxyoctodecanoyl-ACP <-> trans-Octodec-2-enoyl-ACP + H2O  (cytosol)
   Genes: peg_2069

299. trans-Octodec-2-enoyl-ACP:NAD+ oxidoreductase (A-specific) (rxn05464), EC 1.3.1.0
   trans-Octodec-2-enoyl-ACP + H+ + NADH -> NAD + Octodecanoyl-ACP  (cytosol)
   Genes: peg_1186

300. rxn04133
   5-Hydroxyisourate + H2O -> CO2 + (S)(+)-Allantoin_C4H6N4O3  (cytosol)
   Genes: none (spontaneous)

301. rxn04132
   5-Hydroxyisourate + H2O -> CO2 + (R)-Allantoin  (cytosol)
   Genes: none (spontaneous)

302. NCAIR synthetase and NCAIR mutase (rxn05229)
   AIR + H2CO3 + ATP -> 5'-Phosphoribosyl-4-carboxy-5-aminoimidazole + ADP + H+ + Phosphate  (cytosol)
   Genes: peg_1242 and peg_1241

303. 2-Acetolactate methylmutase (rxn02187), EC 5.4.99.3
   ALCTT <-> 2-Oxo-3-hydroxyisovalerate  (cytosol)
   Genes: peg_2005

304. DNA synthesis (rxn05294)
   0.8807 TTP + 0.884 dATP + 0.6692 dGTP + 0.6684 dCTP <-> 3.1023 PPi + DNA  (cytosol)
   Genes: peg_1253 or peg_2067 or peg_25 or peg_387 or peg_981 or peg_1690 or peg_24 or peg_35 or peg_1477 or peg_1344 or peg_1652 or peg_1674 or peg_1772 or peg_21 or peg_1320 or peg_1771 or peg_20 or peg_395 or peg_401 or peg_896 or peg_975 or peg_419 or peg_1743 or peg_1478

305. mRNA synthesis (rxn05295)
   0.9496 GTP + 0.6331 UTP + 0.7706 ATP + 0.5853 CTP <-> 2.9386 PPi + mRNA  (cytosol)
   Genes: peg_1042 and peg_1680 and peg_1041 and peg_2269 and peg_1255 and peg_1673 and peg_570 and peg_1509 and peg_2317 and peg_1727 and peg_38 and peg_1319 and peg_39

306. FACOAL140(ISO) (rxn05247), EC 6.2.1.3
   H+ + CoA + ATP + fa1 -> PPi + fa1coa + AMP  (cytosol)
   Genes: peg_680 or peg_114

307. FACOAL150(anteiso) (rxn05248), EC 6.2.1.3
   H+ + CoA + fa4 + ATP -> PPi + fa4coa + AMP  (cytosol)
   Genes: peg_680 or peg_114

308. FACOAL150(ISO) (rxn05249), EC 6.2.1.3
   H+ + CoA + ATP + fa3 -> PPi + AMP + fa3coa  (cytosol)
   Genes: peg_680 or peg_114

309. APSPTi (rxn05256), EC 1.8.4.10
   APS + trdrd -> trdox + Sulfite + AMP  (cytosol)
   Genes: GAP

310. FACOAL160(ISO) (rxn05250), EC 6.2.1.3
   fa6 + H+ + CoA + ATP -> PPi + AMP + fa6coa  (cytosol)
   Genes: peg_680 or peg_114

311. FACOAL170(anteiso) (rxn05251), EC 6.2.1.3
   fa12 + H+ + CoA + ATP -> PPi + AMP + fa12coa  (cytosol)
   Genes: peg_680 or peg_114

312. FACOAL170(ISO) (rxn05252), EC 6.2.1.3
   H+ + CoA + fa11 + ATP -> PPi + fa11coa + AMP  (cytosol)
   Genes: peg_680 or peg_114

313. acyl-CoA dehydrogenase (tetradecanoyl-CoA) (rxn10014)
   H+ + (2E)-Tetradecenoyl-CoA + NADH -> NAD + Myristoyl-CoA  (cytosol)
   Genes: peg_2340 or peg_626

314. acyl-CoA dehydrogenase (dodecanoyl-CoA) (rxn10013)
   H+ + (2E)-Dodecenoyl-CoA + NADH -> NAD + Lauroyl-CoA  (cytosol)
   Genes: peg_2340 or peg_626

315. acyl-CoA dehydrogenase (decanoyl-CoA) (rxn10012)
   (2E)-Decenoyl-CoA + H+ + NADH -> Decanoyl-CoA + NAD  (cytosol)
   Genes: peg_2340 or peg_626

316. acyl-CoA dehydrogenase (octanoyl-CoA) (rxn10011)
   H+ + NADH + (2E)-Octenoyl-CoA -> NAD + Octanoyl-CoA  (cytosol)
   Genes: peg_2340 or peg_626

317. aminopeptidase (rxn12638)
   H2O + gly-pro-L -> L-Proline + Glycine + H+  (cytosol)
   Genes: peg_1097 or peg_239 or peg_1182 or peg_423

318. NAD kinase (dTTP) (rxn10060), EC 2.7.1.23
   TTP + NAD <-> NADP + dTDP  (cytosol)
   Genes: peg_1162

319. Acetyl-CoA:maltose O-acetyltransferase (rxn01133), EC 2.3.1.79
   Maltose + Acetyl-CoA -> CoA + Acetyl-maltose  (cytosol)
   Genes: peg_2616

320. acyl-CoA dehydrogenase (hexadecanoyl-CoA) (rxn05732)
   H+ + NADH + (2E)-Hexadecenoyl-CoA -> NAD + Palmitoyl-CoA  (cytosol)
   Genes: peg_2340 or peg_626

321. aldehyde dehydrogenase (glyoxylate, NAD) (rxn05734)
   NAD + Glyoxalate + H2O <-> 2 H+ + Oxalate + NADH  (cytosol)
   Genes: peg_2120 or peg_1951

322. Acetamide amidohydrolase (rxn00231), EC 3.5.1.4
   H2O + Acetamide -> NH3 + Acetate  (cytosol)
   Genes: peg_1983

323. O-Succinylbenzoyl-CoA 1,4-dihydroxy-2-naphthoate-lyase (rxn02898), EC 4.1.3.36
   Succinylbenzoyl-CoA -> 1-4-Dihydroxy-2-naphthoate + CoA  (cytosol)
   Genes: peg_1223

324. hydrogen peroxide reductase (thioredoxin) (rxn09296), EC 1.11.1.-
   H2O2 + trdrd -> trdox + 2 H2O  (cytosol)
   Genes: peg_1959 or peg_2597 or peg_362 or peg_1522 or peg_1826

325. myristoyl-lipoteichoic acid synthesis (n=24), linked, glucose substituted (rxn10299), EC 2.4.1.52
   Myristoyllipoteichoic acid (n=24), linked, unsubstituted + 24 UDP-glucose <-> 24 UDP + Myristoyllipoteichoic acid (n=24), linked, glucose substituted  (cytosol)
   Genes: peg_1064 or peg_68 or peg_1212

326. palmitoyl-lipoteichoic acid synthesis (n=24), linked, glucose substituted (rxn10298), EC 2.4.1.52
   24 UDP-glucose + Palmitoyllipoteichoic acid (n=24), linked, unsubstituted <-> Palmitoyllipoteichoic acid (n=24), linked, glucose substituted + 24 UDP  (cytosol)
   Genes: peg_1064 or peg_68 or peg_1212

327. 3-Phospho-D-glyceroyl phosphate phosphohydrolase (rxn01103), EC 3.6.1.7
   1,3-Bisphospho-D-glycerate + H2O -> 3-Phosphoglycerate + 2 H+ + Phosphate  (cytosol)
   Genes: peg_1620

328. adenylate kinase (Inorganic triphosphate) (rxn10052)
   Triphosphate + H+ + AMP <-> PPi + ADP  (cytosol)
   Genes: peg_2274

329. isohexadecanoyl-UDP-glucosyltransferase (monoglucosyl) (rxn10288)
   1,2-Diisohexadecanoyl-sn-glycerol + UDP-glucose <-> UDP + Monoglucosyl-1,2 diisohexadecanoylglycerol  (cytosol)
   Genes: peg_1192

330. isohexadecanoyl-UDP-glucosyltransferase (diglucosyl) (rxn10279)
   UDP-glucose + Monoglucosyl-1,2 diisohexadecanoylglycerol <-> UDP + Diglucosyl-1,2 diisohexadecanoylglycerol  (cytosol)
   Genes: peg_1192

331. anteisopentadecanoyl-UDP-glucosyltransferase (monoglucosyl) (rxn10287)
   1,2-Dianteisopentadecanoyl-sn-glycerol + UDP-glucose <-> UDP + Monoglucosyl-1,2 dianteisopentadecanoylglycerol  (cytosol)
   Genes: peg_1192

332. anteisopentadecanoyl-UDP-glucosyltransferase (diglucosyl) (rxn10278)
   UDP-glucose + Monoglucosyl-1,2 dianteisopentadecanoylglycerol <-> UDP + Diglucosyl-1,2 dianteisopentadecanoylglycerol  (cytosol)
   Genes: peg_1192

333. isopentadecanoyl-UDP-glucosyltransferase (monoglucosyl) (rxn10286)
   UDP-glucose + 1,2-Diisopentadecanoyl-sn-glycerol <-> UDP + Monoglucosyl-1,2 diisopentadecanoylglycerol  (cytosol)
   Genes: peg_1192

334. isopentadecanoyl-UDP-glucosyltransferase (diglucosyl) (rxn10277)
   Monoglucosyl-1,2 diisopentadecanoylglycerol + UDP-glucose <-> UDP + Diglucosyl-1,2 diisopentadecanoylglycerol  (cytosol)
   Genes: peg_1192

335. isotetradecanoyl-UDP-glucosyltransferase (monoglucosyl) (rxn10285)
   1,2-Diisotetradecanoyl-sn-glycerol + UDP-glucose <-> UDP + Monoglucosyl-1,2 diisotetradecanoylglycerol  (cytosol)
   Genes: peg_1192

336. isotetradecanoyl-UDP-glucosyltransferase (diglucosyl) (rxn10276)
   UDP-glucose + Monoglucosyl-1,2 diisotetradecanoylglycerol <-> Diglucosyl-1,2 diisotetradecanoylglycerol + UDP  (cytosol)
   Genes: peg_1192

337. anteisoheptadecanoyl-UDP-glucosyltransferase (monoglucosyl) (rxn10284)
   1,2-Dianteisoheptadecanoyl-sn-glycerol + UDP-glucose <-> UDP + Monoglucosyl-1,2 dianteisoheptadecanoylglycerol  (cytosol)
   Genes: peg_1192

338. anteisoheptadecanoyl-UDP-glucosyltransferase (diglucosyl) (rxn10275)
   Monoglucosyl-1,2 dianteisoheptadecanoylglycerol + UDP-glucose <-> Diglucosyl-1,2 dianteisoheptadecanoylglycerol + UDP  (cytosol)
   Genes: peg_1192

339. anteisoheptadecanoyl-lipoteichoic acid synthesis (n=24), linked, unsubstituted (rxn10293), EC 2.7.8.12
   Diglucosyl-1,2 dianteisoheptadecanoylglycerol + 24 CDPglycerol <-> 24 CMP + Anteisoheptadecanoyllipoteichoic acid (n=24), linked, unsubstituted  (cytosol)
   Genes: INITIAL

340. anteisoheptadecanoyl-lipoteichoic acid synthesis (n=24), linked, N-acetylglucosamine substituted (rxn10311), EC 2.7.8.-
   24 UDP-N-acetylglucosamine + Anteisoheptadecanoyllipoteichoic acid (n=24), linked, unsubstituted <-> 24 UDP + Anteisoheptadecanoyllipoteichoic acid (n=24), linked, N-acetyl-D-glucosamine  (cytosol)
   Genes: peg_296

341. anteisoheptadecanoyl-lipoteichoic acid synthesis (n=24), linked, glucose substituted (rxn10302), EC 2.4.1.52
   24 UDP-glucose + Anteisoheptadecanoyllipoteichoic acid (n=24), linked, unsubstituted <-> 24 UDP + Anteisoheptadecanoyllipoteichoic acid (n=24), linked, glucose substituted  (cytosol)
   Genes: peg_1064 or peg_68 or peg_1212

342. anteisoheptadecanoyl-lipoteichoic acid synthesis (n=24), unlinked, D-alanine substituted (rxn10320)
   24 ATP + 24 D-Alanine + Anteisoheptadecanoyllipoteichoic acid (n=24), linked, unsubstituted -> 24 PPi + Anteisoheptadecanoyllipoteichoic acid (n=24), linked, D-alanine substituted + 24 AMP  (cytosol)
   Genes: peg_1091

343. isoheptadecanoyl-UDP-glucosyltransferase (monoglucosyl) (rxn10283)
   1,2-Diisoheptadecanoyl-sn-glycerol + UDP-glucose <-> UDP + Monoglucosyl-1,2 diisoheptadecanoylglycerol  (cytosol)
   Genes: peg_1192

344. isoheptadecanoyl-UDP-glucosyltransferase (diglucosyl) (rxn10274)
   Monoglucosyl-1,2 diisoheptadecanoylglycerol + UDP-glucose <-> UDP + Diglucosyl-1,2 diisoheptadecanoylglycerol  (cytosol)
   Genes: peg_1192

345. isoheptadecanoyl-lipoteichoic acid synthesis (n=24), linked, unsubstituted (rxn10292), EC 2.7.8.12
   Diglucosyl-1,2 diisoheptadecanoylglycerol + 24 CDPglycerol <-> Isoheptadecanoyllipoteichoic acid (n=24), linked, unsubstituted + 24 CMP  (cytosol)
   Genes: INITIAL

346. isoheptadecanoyl-lipoteichoic acid synthesis (n=24), linked, N-acetylglucosamine substituted (rxn10310), EC 2.7.8.-
   Isoheptadecanoyllipoteichoic acid (n=24), linked, unsubstituted + 24 UDP-N-acetylglucosamine <-> Isoheptadecanoyllipoteichoic acid (n=24), linked, N-acetyl-D-glucosamine + 24 UDP  (cytosol)
   Genes: peg_296

347. isoheptadecanoyl-lipoteichoic acid synthesis (n=24), unlinked, D-alanine substituted (rxn10319)
   Isoheptadecanoyllipoteichoic acid (n=24), linked, unsubstituted + 24 ATP + 24 D-Alanine -> 24 PPi + Isoheptadecanoyllipoteichoic acid (n=24), linked, D-alanine substituted + 24 AMP  (cytosol)
   Genes: peg_1091

348. isoheptadecanoyl-lipoteichoic acid synthesis (n=24), linked, glucose substituted (rxn10301), EC 2.4.1.52
   Isoheptadecanoyllipoteichoic acid (n=24), linked, unsubstituted + 24 UDP-glucose <-> Isoheptadecanoyllipoteichoic acid (n=24), linked, glucose substituted + 24 UDP  (cytosol)
   Genes: peg_1064 or peg_68 or peg_1212

349. stearoyl-UDP-glucosyltransferase (monoglucosyl) (rxn10282)
   1,2-Diacyl-sn-glycerol dioctadecanoyl + UDP-glucose <-> UDP + Monoglucosyl-1,2 distearoylglycerol  (cytosol)
   Genes: peg_1192

350. stearoyl-UDP-glucosyltransferase (diglucosyl) (rxn10273)
   UDP-glucose + Monoglucosyl-1,2 distearoylglycerol <-> UDP + Diglucosyl-1,2 distearoylglycerol  (cytosol)
   Genes: peg_1192

351. stearoyl-lipoteichoic acid synthesis (n=24), linked, unsubstituted (rxn10291), EC 2.7.8.12
   24 CDPglycerol + Diglucosyl-1,2 distearoylglycerol <-> Stearoyllipoteichoic acid (n=24), linked, unsubstituted + 24 CMP  (cytosol)
   Genes: INITIAL

352. stearoyl-lipoteichoic acid synthesis (n=24), unlinked, D-alanine substituted (rxn10318)
   Stearoyllipoteichoic acid (n=24), linked, unsubstituted + 24 ATP + 24 D-Alanine -> 24 PPi + Stearoyllipoteichoic acid (n=24), linked, D-alanine substituted + 24 AMP  (cytosol)
   Genes: peg_1091

353. stearoyl-lipoteichoic acid synthesis (n=24), linked, glucose substituted (rxn10300), EC 2.4.1.52
   Stearoyllipoteichoic acid (n=24), linked, unsubstituted + 24 UDP-glucose <-> Stearoyllipoteichoic acid (n=24), linked, glucose substituted + 24 UDP  (cytosol)
   Genes: peg_1064 or peg_68 or peg_1212

354. stearoyl-lipoteichoic acid synthesis (n=24), linked, N-acetylglucosamine substituted (rxn10309), EC 2.7.8.-
   Stearoyllipoteichoic acid (n=24), linked, unsubstituted + 24 UDP-N-acetylglucosamine <-> 24 UDP + Stearoyllipoteichoic acid (n=24), linked, N-acetyl-D-glucosamine  (cytosol)
   Genes: peg_296

355. myristoyl-UDP-glucosyltransferase (monoglucosyl) (rxn10281)
   UDP-glucose + 1,2-Diacyl-sn-glycerol ditetradecanoyl <-> UDP + Monoglucosyl-1,2 dimyristoylglycerol  (cytosol)
   Genes: peg_1192

356. myristoyl-UDP-glucosyltransferase (diglucosyl) (rxn10272)
   Monoglucosyl-1,2 dimyristoylglycerol + UDP-glucose <-> UDP + Diglucosyl-1,2 dimyristoylglycerol  (cytosol)
   Genes: peg_1192

357. palmitoyl-UDP-glucosyltransferase (monoglucosyl) (rxn10280)
   1,2-Diacyl-sn-glycerol dihexadecanoyl + UDP-glucose <-> UDP + Monoglucosyl-1,2 dipalmitoylglycerol  (cytosol)
   Genes: peg_1192

358. palmitoyl-UDP-glucosyltransferase (diglucosyl) (rxn10271)
   Monoglucosyl-1,2 dipalmitoylglycerol + UDP-glucose <-> UDP + Diglucosyl-1,2 dipalmitoylglycerol  (cytosol)
   Genes: peg_1192

359. 2-oxoglutarate synthase (rev) (rxn05939), EC 1.2.7.3
   CO2 + H+ + Succinyl-CoA + Reducedferredoxin <-> CoA + Oxidizedferredoxin + 2-Oxoglutarate  (cytosol)
   Genes: peg_1279 and peg_1278

360. 2-octaprenyl-6-methoxyphenol hydroxylase (rxn12224)
   O2 + 2-Octaprenyl-6-methoxyphenol -> 2-Octaprenyl-6-methoxy-1,4-benzoquinone + H2O  (cytosol)
   Genes: GAP

361. iron (III) dicitrate transport via ABC system (rxn05557)
   fe3 [extracellular space] + 2 Citrate [extracellular space] + H2O [cytosol] + ATP [cytosol] -> 2 Citrate [cytosol] + fe3 [cytosol] + ADP [cytosol] + H+ [cytosol] + Phosphate [cytosol]
   Genes: peg_158

362. citrate hydro-lyase (rxn00973), EC 4.2.1.3
   Citrate <-> Isocitrate  (cytosol)
   Genes: peg_1473

363. N-(omega)-Hydroxyarginine,NADPH:oxygen oxidoreductase (rxn00082), EC 1.14.13.39
   NADPH + 2 N-(omega)-Hydroxyarginine + O2 <-> NADP + 3 H+ + 2 Citrulline + 2 NO  (cytosol)
   Genes: peg_1943

364. nitric oxide, NADPH2:oxygen oxidoreductase (rxn03991), EC 1.14.12.17
   NADPH + 2 O2 + 2 NO <-> NADP + H+ + 2 Nitrate  (cytosol)
   Genes: peg_686

365. rxn00574
   2 H+ + Nitrate -> Nitrite + H2O  (cytosol)
   Genes: none (spontaneous)

366. nitric oxide, NAD(P)H2:oxygen oxidoreductase (rxn03990), EC 1.14.12.17
   2 O2 + NADH + 2 NO <-> NAD + H+ + 2 Nitrate  (cytosol)
   Genes: peg_686

367. (S)-2-methylbutanoyl-CoA:oxygen 2,3-oxidoreductase (rxn02268), EC 1.3.99.2
   2 2-Methylbutyryl-CoA + O2 -> 2 H2O + 2 Tiglyl-CoA  (cytosol)
   Genes: peg_2340 or peg_626

368. Lysophospholipase L1 (2-acylglycerophosphoethanolamine, n-C18:0) (periplasm) (rxn08808), EC 3.1.1.5
   H+ + L-2-Lysophosphatidylethanolamine + H2O -> Glycerophosphoethanolamine + ocdca  (cytosol)
   Genes: peg_479 or peg_1290

369. Cystathionine L-homocysteine-lyase (deaminating) (rxn00950), EC 4.4.1.8
   Cystathionine + H2O -> NH3 + Homocysteine + Pyruvate  (cytosol)
   Genes: peg_888

370. 2-Acetolactate pyruvate-lyase (carboxylating) (rxn02185), EC 2.2.1.6
   TPP + ALCTT <-> Pyruvate + 2-Hydroxyethyl-ThPP  (cytosol)
   Genes: peg_2004 or peg_2003 or peg_2227

371. (S)-2-Aceto-2-hydroxybutanoate pyruvate-lyase (carboxylating) (rxn03194), EC 2.2.1.6
   2-Oxobutyrate + 2-Hydroxyethyl-ThPP <-> TPP + 2-Aceto-2-hydroxybutanoate  (cytosol)
   Genes: peg_2004 and peg_2003

372. L-Serine hydro-lyase (adding homocysteine) (rxn00953), EC 4.2.1.22
   L-Serine + Homocysteine <-> Cystathionine + H2O  (cytosol)
   Genes: peg_957

373. Acetyl-CoA:carbon-dioxide ligase (ADP-forming) (rxn06673), EC 6.4.1.2
   Carboxybiotin-carboxyl-carrier protein + Acetyl-CoA <-> Holo-[carboxylase] + Malonyl-CoA  (cytosol)
   Genes: peg_416 and peg_417

374. biotin-carboxyl-carrier-protein:carbon-dioxide ligase (ADP-forming) (rxn06672), EC 6.3.4.14
   Holo-[carboxylase] + H2CO3 + ATP <-> Carboxybiotin-carboxyl-carrier protein + ADP + H+ + Phosphate  (cytosol)
   Genes: peg_1167 and peg_1166 and peg_1726